Vitamin B6 metabolism - Lysobacter antibioticus 76
KEGG pathway lab00750
Organism: Lysobacter antibioticus 76 (Prokaryotes > Bacteria > other Gammaproteobacteria > Lysobacter)
Derived from the reference map by orthology, which does not show that the pathway is active here.
Class: Metabolism > Metabolism of cofactors and vitamins

Pyridoxal phosphate biosynthesis, erythrose-4P => pyridoxal-P (module M00124, partly present):
1. D-Erythrose 4-phosphate <=> 4-Phospho-D-erythronate. Reaction R01825. No gene is listed for this step.
2. 4-Phospho-D-erythronate <=> 2-Oxo-3-hydroxy-4-phosphobutanoate. Reaction R04210. No gene is listed for this step.
3. 2-Oxo-3-hydroxy-4-phosphobutanoate <=> O-Phospho-4-hydroxy-L-threonine. O-Phospho-4-hydroxy-L-threonine + 2-Oxoglutarate <=> 2-Oxo-3-hydroxy-4-phosphobutanoate + L-Glutamate (R05085, EC 2.6.1.52). Catalysed by phosphoserine aminotransferase: serC (LA76x_2257).
4. O-Phospho-4-hydroxy-L-threonine => 2-Amino-3-oxo-4-phosphonooxybutyrate. O-Phospho-4-hydroxy-L-threonine + NAD+ <=> 2-Amino-3-oxo-4-phosphonooxybutyrate + NADH + H+ (R05681, EC 1.1.1.262). Catalysed by 4-hydroxythreonine-4-phosphate dehydrogenase: pdxA (LA76x_4040).
5. 2-Amino-3-oxo-4-phosphonooxybutyrate => 3-Amino-2-oxopropyl phosphate. 2-Amino-3-oxo-4-phosphonooxybutyrate <=> 3-Amino-2-oxopropyl phosphate + CO2 (R07406, EC 1.1.1.262). Catalysed by 4-hydroxythreonine-4-phosphate dehydrogenase: pdxA.
6. 3-Amino-2-oxopropyl phosphate => Pyridoxine phosphate. 3-Amino-2-oxopropyl phosphate + 1-Deoxy-D-xylulose 5-phosphate <=> Pyridoxine phosphate + Orthophosphate + 2 H2O (R05838, EC 2.6.99.2). Catalysed by pyridoxine 5-phosphate synthase: pdxJ (LA76x_0013).
7. Pyridoxine phosphate => Pyridoxal phosphate. Pyridoxine phosphate + Oxygen <=> Hydrogen peroxide + Pyridoxal phosphate (R00278, EC 1.4.3.5). Catalysed by pyridoxamine 5'-phosphate oxidase: pdxH (LA76x_1533).

Further reactions:
* O-Phospho-4-hydroxy-L-threonine => 4-Hydroxy-L-threonine. O-Phospho-4-hydroxy-L-threonine + H2O <=> 4-Hydroxy-L-threonine + Orthophosphate (R05086, EC 4.2.3.1). Catalysed by threonine synthase: thrC (LA76x_4246).
* Pyridoxine <=> Pyridoxal. Pyridoxine + Oxygen <=> Pyridoxal + Hydrogen peroxide (R01711, EC 1.4.3.5). Catalysed by pyridoxamine 5'-phosphate oxidase: pdxH.
* Pyridoxamine phosphate => Pyridoxal phosphate. Pyridoxamine phosphate + H2O + Oxygen <=> Pyridoxal phosphate + Ammonia + Hydrogen peroxide (R00277, EC 1.4.3.5). Catalysed by pyridoxamine 5'-phosphate oxidase: pdxH.
* Pyridoxamine <=> Pyridoxal. Pyridoxamine + H2O + Oxygen <=> Pyridoxal + Ammonia + Hydrogen peroxide (R01710, EC 1.4.3.5). Catalysed by pyridoxamine 5'-phosphate oxidase: pdxH.
